P2_A1 (Mvgnu/glyclact): genome-scale metabolic model of an organism or community that the file does not name
File P2_A1.xml in the GitHub repository Mvgnu/glyclact.

The model has 3111 reactions, 1941 metabolites and 1690 genes. Metabolites by compartment: cytosol 1044, periplasm 463, extracellular space 434.
The model file names no subsystems; reactions are grouped by the subsystem or pathway that their identifiers have in BiGG, VMH, KEGG or MetaCyc, so a group may be only a fragment of its pathway.

Subsystems (reactions, genes):
- Exchange and demand reactions: 443, 0
- Transport, Inner Membrane: 390, 337
- Transport, Outer Membrane Porin: 280, 17
- Alternate Carbon Metabolism: 204, 213
- Glycerophospholipid metabolism: 159, 25
- Cofactor and Prosthetic Group Biosynthesis: 159, 173
- Transport: 155, 113
- Nucleotide Salvage Pathway: 146, 119
- Inorganic Ion Transport and Metabolism: 98, 100
- Transport, Outer Membrane: 88, 34
- Membrane Lipid Metabolism: 55, 16
- Cell Envelope Biosynthesis: 52, 36
- Arginine and proline metabolism: 45, 50
- Oxidative Phosphorylation: 43, 92
- Murein Recycling: 38, 48
- PHAs Metabolism: 27, 1
- Purine and Pyrimidine Biosynthesis: 27, 30
- Amino Acid Metabolism: 24, 2
- Glycolysis / Gluconeogenesis: 23, 41
- Tyrosine, Tryptophan, and Phenylalanine Metabolism: 23, 30
- Transport, ABC system: 22, 24
- Methionine Metabolism: 21, 27
- Threonine and Lysine Metabolism: 19, 27
- Transport, extracellular: 18, 15
- Pyruvate metabolism: 18, 28
- Valine, leucine, and isoleucine metabolism: 18, 23
- Glycine and Serine Metabolism: 16, 20
- Histidine metabolism: 16, 14
- Murein Biosynthesis: 16, 20
- Cysteine Metabolism: 16, 33
- Transport, solvent extrusion: 16, 12
- Nitrogen metabolism: 14, 14
- Reactions with no subsystem: 14, 15
- Pentose phosphate pathway: 14, 21
- Fatty Acid Metabolism: 13, 2
- Starch and sucrose metabolism: 13, 9
- Citric Acid Cycle: 13, 23
- Alternate Carbon and Nitrogen source, Dipeptide Metabolism: 13, 1
- Butanoate metabolism: 12, 14
- ATP-driven transport: 12, 6
- 4 hydroxyphenylacetate catabolism: 11, 8
- Xenobiotic tolerance: 11, 5
- Lysine metabolism: 9, 5
- Alanine and Aspartate Metabolism: 9, 15
- Alternate Carbon and Nitrogen source, Amines and Polyamines Metabolism: 9, 6
- Iron uptake and metabolism: 9, 9
- Folate Metabolism: 9, 11
- Aromatic Compounds Degradation, B Ketoadipate pathway: 8, 1
- Anaplerotic Reactions: 8, 9
- Metabolite Repair: 8, 2
- Carbohydrates and related molecules: 7, 4
- Aromatic Compound degradation: 7, 1
- Amino acids and related molecules: 6, 1
- Methylglyoxal Metabolism: 6, 16
- Nucleotide Metabolism: 6, 3
- Central Metabolism: 5, 4
- Tryptophan metabolism: 5, 3
- Pyrimidine catabolism: 5, 2
- Cofactor and Prosthetic Group Metabolism: 5, 10
- Glutamate metabolism: 5, 8
- Phosphonate and phosphate metabolism: 5, 1
- Aromatic Acid Breakdown: 4, 7
- Carbohydrate Metabolism: 4, 3
- Lysine degradation: 4, 0
- Fructose and mannose metabolism: 4, 3
- Fatty Acid Degradation: 4, 1
- Glycine, serine and threonine metabolism: 4, 4
- Sulfur metabolism: 4, 2
- Heavy Metal Tolerance: 4, 1
- Glyoxylate Metabolism: 4, 4
- Fatty acid synthesis: 4, 4
- penicillin breakdown: 3, 3
- D-Arginine and D-ornithine metabolism: 3, 0
- Other Amino Acid Metabolism: 3, 3
- Energy Production and Conversion: 3, 1
- Amino acid metabolism: Valine, Leucine and Isoleucine biosynthesis: 3, 1
- Transport of unknown mechanism: 3, 0
- Phosphonate and phosphinate metabolism: 3, 1
- Glycerolipid metabolism: 3, 7
- Redox Metabolism: 3, 3
- Pentose and glucuronate interconversions: 3, 2
- PEP-dependent transporter: 3, 7
- Alternate Carbon source: 3, 2
- Xylan Metabolism: 3, 1
- Glyoxylate and dicarboxylate metabolism: 3, 2
- Phenylalanine, tyrosine and tryptophan biosynthesis: 3, 1
- Glycolysis: 2, 1
- Benzoate degradation: 2, 5
- Secondary transporters: 2, 2
- Lipids: 2, 3
- Selenoamino acid metabolism: 2, 0
- Arabinogalactan biosynthesis: 2, 1
- Nicotinate and nicotinamide metabolism: 2, 1
- ROS Detoxification: 2, 5
- Cell Envelope Biosynthesis, Cellulose Metabolism: 2, 4
- Nucleotides: 2, 0
- Membrane bioenergetics: 2, 2
- Phenylacetyl-CoA pathway: 2, 4
- Inositol Metabolism: 2, 3
- Alternate Carbon, Ascorbate and Aldarate Metabolism: 2, 0
- Glutathione metabolism: 2, 3
- Tyrosine metabolism: 2, 3
- Valine, leucine and isoleucine degradation: 2, 1
- Biomass and maintenance functions: 2, 2
- Phenylalanine metabolism: 2, 6
- Urea cycle and metabolism of amino groups: 1, 2
- Glycolysis/Gluconeogensis/Butanoate metabolism: 1, 0
- Riboflavin metabolism: 1, 5
- Coenzymes and prosthetic groups: 1, 2
- IMP Biosynthesis: 1, 1
- Stickland Reaction: 1, 1
- Pyrimidine metabolism: 1, 1
- Cellulose Metabolism: 1, 1
- Sulfite metabolism: 1, 4
- Alternate Carbon and Nitrogen source, Ectoine Metabolism: 1, 0
- Folate biosynthesis: 1, 0
- One carbon pool by folate: 1, 0
- Alternate Carbon and Nitrogen source, D Amino acids Metabolism: 1, 0
- Methionine Salvage: 1, 1
- Methane metabolism: 1, 4
- Phosphate and sulfur: 1, 0
- Vitamin B12 and protoheme metabolism: 1, 0
- Putative Transporters: 1, 1
- Nitrite metabolism: 1, 1
- Terpenoid backbone biosynthesis: 1, 0
- Aromatic Compounds Degradation, Toluene Pathway: 1, 0
- Energy Metabolism: 1, 1
- Fatty acid elongation: 1, 2
- L-alpha-aminoadipic acid (L-AAA) biosynthesis: 1, 0
- Alternate Carbon: 1, 0
- Inositol phosphate metabolism: 1, 0
- Lipid Metabolism: 1, 1
- Channel-type facilitator: 1, 1
- NO3 transport: 1, 1
- ORN transport: 1, 1
- Aromatic Compounds Degradation, Homogentisate pathway: 1, 0
- Propanoate metabolism: 1, 0
- Purine metabolism (De novo): 1, 0
- Aromatic Compounds Degradation, Phenylacetyl CoA Catabolom: 1, 1
- Translation: 1, 1
- Raffinose Metabolism: 1, 2
- superoxide radicals degradation: 1, 1
- Oxidoreduction of electron transfer metabolites: 1, 1
- Thiamine metabolism: 1, 0
- Aminosugar metabolism: 1, 2
- UREA CYCLE: 1, 8
- Nucleotides and nucleic acids: 1, 4

Biomass reaction Biomass reaction: 0.000223 10-Formyltetrahydrofolate + 0.513689 L-Alanine + 0.000223 S-Adenosyl-L-methionine + 0.295792 L-Arginine + 0.241055 L-Asparagine + 0.241055 L-Aspartate + 54.1248 ATP + 0.005205 Calcium + 0.005205 Chloride + 0.000576 Coenzyme A + 0.0001 Co2+ + 0.133508 CTP + 0.000709 Copper + 0.09158 L-Cysteine + 0.026166 DATP + 0.027017 DCTP + 0.027017 DGTP + 0.026166 DTTP + 0.000223 Flavin adenine dinucleotide oxidized + 0.006715 Fe2+ + 0.007808 Iron (Fe3+) + 0.26316 L-Glutamine + 0.26316 L-Glutamate + 0.612638 Glycine + 0.215096 GTP + 48.6015 H2O + 0.094738 L-Histidine + 0.290529 L-Isoleucine + 0.195193 Potassium + 0.450531 L-Leucine + 0.343161 L-Lysine + 0.153686 L-Methionine + 0.008675 Magnesium + 0.000223 5,10-Methylenetetrahydrofolate + 0.000691 Manganese + 0.0001 Menaquinol 8 + 0.001831 Nicotinamide adenine dinucleotide + 0.000447 Nicotinamide adenine dinucleotide phosphate + 0.185265 L-Phenylalanine + 0.221055 L-Proline + 0.000223 Pyridoxal 5'-phosphate + 0.000223 Riboflavin C17H20N4O6 + 0.215792 L-Serine + 0.004338 Sulfate + 0.000223 5,6,7,8-Tetrahydrofolate + 0.000223 Thiamine diphosphate + 0.253687 L-Threonine + 0.056843 L-Tryptophan + 0.137896 L-Tyrosine + 0.1 Undecaprenyl-diphospho-N-acetylmuramoyl-(N-acetylglucosamine)-L-ala-D-glu-meso-2,6-diaminopimeloyl-D-ala-D-ala + 0.144104 UTP + 0.423162 L-Valine + 0.000341 Zinc => 53.95 ADP + 53.95 H+ + 53.9457 Phosphate + 0.773903 Diphosphate